Alginate biosynthesis in an organism or community that the file does not name
Subsystem of SRR9206118.asm1 (Gibbons-Lab/2021_microbiome_course_data), a genome-scale metabolic model of an organism or community that the file does not name. It holds 4 reactions and 2 genes.
The model file names no subsystems; reactions are grouped by the subsystem or pathway that their identifiers have in BiGG, VMH, KEGG or MetaCyc, so a group may be only a fragment of its pathway.

- GDP-D-mannose + H2O + 2 NAD+ => GDP D mannuronate + 3 H+ + 2 NADH in the cytosol. GDP mannose 6 dehydrogenase, encoded by k141_28_28.
- 5 GDP D mannuronate [cytosol] + H2O [cytosol] => 5 GDP [cytosol] + 5 H+ [periplasm] + Prealginate KT2440 beta 1 4 linked copolymers of beta D mannuronic acid 5 units [periplasm]. Prealginate biosynthesis from KT2440, no gene assigned.
- 5 Acetyl-CoA [cytosol] + Prealginate KT2440 beta 1 4 linked copolymers of beta D mannuronic acid 5 units [periplasm] => Alginate 5 units of D mannuronate completelly acetylated [periplasm] + 5 CoA [cytosol]. O Acetylation of Alginate  5 units   acetyl coa dependent, encoded by k141_100_15.
- Alginate 5 units of D mannuronate completelly acetylated [periplasm] => Alginate 5 units of D mannuronate completelly acetylated [extracellular space]. Alginate secretion  AlgE dependent, no gene assigned.

Genes: k141_100_15, k141_28_28